akk_GCF_026072915.1 (Zhangjyfree/fast-mic-manuscript): reductive monocarboxylic acid cycle
Organism: an organism or community that the file does not name
3 reactions and 1 gene.

- CoA + 2-Oxobutyrate → Formate + Propionyl-CoA in the cytosol. propanoyl-CoA:formate C-propanoyltransferase (EC 2.3.1.-, 2.3.1.54), encoded by NZ_AP025943_1_213.
- Pyruvate + CoA → Acetyl-CoA + Formate in the cytosol. Acetyl-CoA:formate C-acetyltransferase (EC 2.3.1.54), encoded by NZ_AP025943_1_213.
- H+ + CO2 + Acetyl-CoA + 2 Reducedferredoxin ⇌ Pyruvate + CoA + 2 Oxidizedferredoxin in the cytosol. pyruvate ferredoxin oxidoreductase (EC 1.2.7.1), no gene assigned.